One subsystem of Lactobacillus crispatus strain VMC5 (Tjmoutinho/Lactobacillus), a genome-scale metabolic model of Lactobacillus crispatus: 14 reactions and 14 genes.
The model file names no subsystems; reactions are grouped by the subsystem or pathway that their identifiers have in BiGG, VMH, KEGG or MetaCyc, so a group may be only a fragment of its pathway.

1. ATP:D-ribose 5-phosphotransferase, EC 2.7.1.15
   ATP + D-Ribose ⇌ ADP + H+ + ribose-5-phosphate  (cytosol)
   Genes: 47770_._31_._peg_._982

2. ATP:D-ribose-5-phosphate diphosphotransferase, EC 2.7.6.1
   ATP + ribose-5-phosphate ⇌ AMP + H+ + PRPP  (cytosol)
   Genes: 47770_._31_._peg_._2236 or 47770_._31_._peg_._616

3. D-Ribose 1,5-phosphomutase, EC 5.4.2.2, 5.4.2.7
   Ribose 1-phosphate ⇌ ribose-5-phosphate  (cytosol)
   Genes: 47770_._31_._peg_._298

4. ATP:2-dehydro-3-deoxy-D-gluconate 6-phosphotransferase, EC 2.7.1.178, 2.7.1.45
   ATP + 2-keto-3-deoxygluconate ⇌ ADP + H+ + 2-Keto-3-deoxy-6-phosphogluconate  (cytosol)
   Genes: 47770_._31_._peg_._1397

5. 2-dehydro-3-deoxy-D-gluconate-6-phosphate D-glyceraldehyde-3-phosphate-lyase, EC 4.1.2.-, 4.1.2.14
   2-Keto-3-deoxy-6-phosphogluconate ⇌ Pyruvate + Glyceraldehyde3-phosphate  (cytosol)
   Genes: 47770_._31_._peg_._1993 and 47770_._31_._peg_._1993

6. Sedoheptulose-7-phosphate:D-glyceraldehyde-3-phosphate glycolaldehyde transferase, EC 2.2.1.1
   Glyceraldehyde3-phosphate + Sedoheptulose7-phosphate → ribose-5-phosphate + D-Xylulose5-phosphate  (cytosol)

7. D-Ribulose-5-phosphate 3-epimerase, EC 5.1.3.1
   D-Ribulose5-phosphate ⇌ D-Xylulose5-phosphate  (cytosol)
   Genes: 47770_._31_._peg_._177

8. D-Xylulose 5-phosphate D-glyceraldehyde-3-phosphate-lyase (adding phosphate; acetyl-phosphate-forming), EC 4.1.2.22, 4.1.2.9
   Phosphate + D-Xylulose5-phosphate → H2O + Glyceraldehyde3-phosphate + Acetylphosphate  (cytosol)
   Genes: 47770_._31_._peg_._2226 or 47770_._31_._peg_._233

9. ATP:(R)-glycerate 2-phosphotransferase, EC 2.7.1.-, 2.7.1.165, 2.7.1.31
   ATP + Glycerate ⇌ ADP + H+ + 2-Phospho-D-glycerate  (cytosol)
   Genes: 47770_._31_._peg_._54

10. Deoxyribokinase, EC 2.7.1.15
   ADP + H+ + deoxyribose-5-phosphate ⇌ ATP + Thyminose  (cytosol)
   Genes: 47770_._31_._peg_._982

11. ATP:D-Gluconate 6-phosphotransferase, EC 2.7.1.12
   ATP + GLCN ⇌ ADP + H+ + 6-Phospho-D-gluconate  (cytosol)
   Genes: 47770_._31_._peg_._2199 or 47770_._31_._peg_._2199

12. 6-Phospho-D-gluconate:NADP+ 2-oxidoreductase (decarboxylating), EC 1.1.1.351, 1.1.1.44
   NADP + 6-Phospho-D-gluconate → NADPH + CO2 + D-Ribulose5-phosphate  (cytosol)
   Genes: 47770_._31_._peg_._2068

13. beta-D-Glucose-6-phosphate:NADP+ 1-oxoreductase, EC 1.1.1.49
   NADP + beta-D-Glucose 6-phosphate ⇌ NADPH + H+ + 6-phospho-D-glucono-1-5-lactone  (cytosol)
   Genes: 47770_._31_._peg_._28

14. 6-Phospho-D-glucono-1,5-lactone lactonohydrolase, EC 3.1.1.31
   H2O + 6-phospho-D-glucono-1-5-lactone → H+ + 6-Phospho-D-gluconate  (cytosol)
   Genes: 47770_._31_._peg_._1412

Genes: 47770_._31_._peg_._1993, 47770_._31_._peg_._982, 47770_._31_._peg_._1397, 47770_._31_._peg_._177, 47770_._31_._peg_._54, 47770_._31_._peg_._1412, 47770_._31_._peg_._2236, 47770_._31_._peg_._616, 47770_._31_._peg_._2068, 47770_._31_._peg_._2226, 47770_._31_._peg_._233, 47770_._31_._peg_._2199, 47770_._31_._peg_._28, 47770_._31_._peg_._298

Subsystem: Pentose phosphate pathway